KBase model GCF_000800395.1: Methane metabolism
Organism: Deinococcus radiopugnans
3 reactions and 3 genes.
The model file names no subsystems; reactions are grouped by the subsystem or pathway that their identifiers have in BiGG, VMH, KEGG or MetaCyc, so a group may be only a fragment of its pathway.

reaction | equation | compartment | EC | gene rule | PMID
ATP:D-fructose-6-phosphate 1-phosphotransferase | ATP + D-fructose-6-phosphate <-> ADP + H+ + D-fructose-1,6-bisphosphate | cytosol | 2.7.1.11 | QR90_RS11510 | -
D-Fructose-1,6-bisphosphate 1-phosphohydrolase | H2O + D-fructose-1,6-bisphosphate -> Phosphate + D-fructose-6-phosphate | cytosol | 3.1.3.11 | QR90_RS08975 | -
D-fructose-1,6-bisphosphate D-glyceraldehyde-3-phosphate-lyase (glycerone-phosphate-forming) | D-fructose-1,6-bisphosphate <-> Glycerone-phosphate + Glyceraldehyde3-phosphate | cytosol | 4.1.2.13 | QR90_RS13000 | -

Genes: QR90_RS11510, QR90_RS08975, QR90_RS13000